Aminosugar metabolism in Bulleidia extructa W1219
Subsystem of AGORA 1.03 Bulleidia extructa W1219, a genome-scale metabolic model of Bulleidia extructa W1219. It holds 10 reactions and 7 genes.

1. N-acetylmannosamine 6-phosphate epimerase (AMANAPEr), EC 5.1.3.9
   N-acetyl-D-mannosamine 6-phosphate(2-) <=> N-acetyl-D-glucosamine 6-phosphate(2-)  (cytosol)
   Genes: g.2936.peg.643

2. N-Acetylglucosamine-6-Phosphate Deacetylase (AGDC), EC 3.5.1.25
   N-acetyl-D-glucosamine 6-phosphate(2-) + H2O => acetate + D-Glucosamine 6-phosphate  (cytosol)
   Genes: g.2936.peg.224

3. Glucosamine-6-Phosphate Deaminase (G6PDA), EC 3.5.99.6
   D-Glucosamine 6-phosphate + H2O => D-Fructose 6-phosphate + Ammonium  (cytosol)
   Genes: g.2936.peg.1001

4. Glutamine-Fructose-6-Phosphate Transaminase (GF6PTA), EC 2.6.1.16
   D-Fructose 6-phosphate + L-glutamine => D-Glucosamine 6-phosphate + L-glutamate(1-)  (cytosol)

5. Hexokinase (D-Glucosamine:ATP) (HEX10), EC 2.7.1.1, 2.7.1.8
   ATP + D-Glucosamine => ADP + D-Glucosamine 6-phosphate + H+  (cytosol)
   Genes: g.2936.peg.444

6. UDP-N-Acetylglucosamine Diphosphorylase (UAGDP), EC 2.7.7.23
   N-Acetyl-D-glucosamine 1-phosphate + H+ + UTP => Diphosphate + UDP-N-acetyl-alpha-D-glucosamine(2-)  (cytosol)
   Genes: 679192.3.peg.468 or 679192.3.peg.50

7. UDP-N-acetylglucosamine 2-epimerase (UAG2E), EC 5.1.3.14
   UDP-N-acetyl-alpha-D-glucosamine(2-) <=> UDP-N-acetyl-D-mannosamine  (cytosol)
   Genes: unknown gene

8. beta-1,4-N-acetylmannosaminyltransferase (UACMAMAT)
   UDP-N-acetyl-D-mannosamine + Undecaprenyl diphospho N-acetyl-glucosamine <=> N-Acetyl-beta-D-mannosaminyl-1,4-N-acetyl-D- glucosaminyldiphosphoundecaprenol + H+ + UDP  (cytosol)
   Genes: unknown gene

9. UDP-N-Acetylglucosamine 4-Epimerase (UAG4E), EC 5.1.3.2, 5.1.3.7
   UDP-N-acetyl-alpha-D-glucosamine(2-) <=> UDP-N-acetyl-D-galactosamine(2-)  (cytosol)
   Genes: unknown gene

10. UDP-N-acetylglucosamine 1-carboxyvinyltransferase (EC 2.5.1.7) (UAGCVT_r)
   Phosphoenolpyruvate + UDP-N-acetyl-alpha-D-glucosamine(2-) <=> phosphate + UDP-N-acetyl-3-O-(1-carboxyvinyl)-D-glucosamine  (cytosol)
   Genes: g.2936.peg.88